One subsystem of Lactobacillus pobuzihii strain NBRC 103219 (Tjmoutinho/Lactobacillus), a genome-scale metabolic model of Ligilactobacillus pobuzihii: 19 reactions and 6 genes.
The model file names no subsystems; reactions are grouped by the subsystem or pathway that their identifiers have in BiGG, VMH, KEGG or MetaCyc, so a group may be only a fragment of its pathway.

1. Dodecanoyl-[acyl-carrier protein]:malonyl-CoA C-acyltransferase(decarboxylating, oxoacyl- and enoyl-reducing), EC 1.3.1.9, 2.3.1.86
   NADH + 2 H+ + (2E)-Dodecenoyl-[acp] → NAD + Dodecanoyl-ACP  (cytosol)
   Genes: 449659_._4_._peg_._759

2. dodecanoyl-[acyl-carrier-protein]:malonyl-[acyl-carrier-protein] C-acyltransferase (decarboxylating), EC 2.3.1.179, 2.3.1.180, 2.3.1.41
   Dodecanoyl-ACP + Malonyl-acyl-carrierprotein- → CO2 + 3-oxotetradecanoyl-acp + ACP  (cytosol)
   Genes: (449659_._4_._peg_._2169 or 449659_._4_._peg_._769) and 449659_._4_._peg_._765

3. [Acyl-carrier-protein] acetyltransferase
   CoA + H+ + hexadecanoyl-acp ⇌ Palmitoyl-CoA + ACP  (cytosol)
   Genes: 449659_._4_._peg_._767

4. Malonyl-CoA:[acyl-carrier-protein] S-malonyltransferase, EC 2.3.1.39, 2.3.1.85, 2.3.1.86
   H+ + Malonyl-CoA + ACP ⇌ CoA + Malonyl-acyl-carrierprotein-  (cytosol)
   Genes: 449659_._4_._peg_._767

5. butyryl-[acyl-carrier protein]:malonyl-[acyl-carrier-protein] C-acyltransferase (decarboxylating), EC 2.3.1.179, 2.3.1.180, 2.3.1.41
   Butyryl-ACP + Malonyl-acyl-carrierprotein- → CO2 + 3-Oxohexanoyl-[acp] + ACP  (cytosol)
   Genes: (449659_._4_._peg_._2169 or 449659_._4_._peg_._769) and 449659_._4_._peg_._765

6. acetyl-CoA:[acyl-carrier-protein] S-acetyltransferase, EC 2.3.1.179, 2.3.1.180, 2.3.1.38
   Acetyl-CoA + ACP ⇌ CoA + Acetyl-ACP  (cytosol)
   Genes: (449659_._4_._peg_._2169 or 449659_._4_._peg_._769) and 449659_._4_._peg_._765

7. Acyl-[acyl-carrier-protein]:malonyl-[acyl-carrier-protein] C-acyltransferase (decarboxylating), EC 2.3.1.179, 2.3.1.180, 2.3.1.41
   Malonyl-acyl-carrierprotein- + Acetyl-ACP → CO2 + Acetoacetyl-ACP + ACP  (cytosol)
   Genes: (449659_._4_._peg_._2169 or 449659_._4_._peg_._769) and 449659_._4_._peg_._765

8. hexanoyl-[acyl-carrier protein]:malonyl-[acyl-carrier-protein] C-acyltransferase (decarboxylating), EC 2.3.1.179, 2.3.1.180, 2.3.1.41
   H+ + Hexanoyl-ACP + Malonyl-acyl-carrierprotein- → CO2 + 3-oxooctanoyl-acp + ACP  (cytosol)
   Genes: (449659_._4_._peg_._2169 or 449659_._4_._peg_._769) and 449659_._4_._peg_._765

9. Decanoyl-[acyl-carrier protein]:malonyl-[acyl-carrier-protein] C-acyltransferase (decarboxylating), EC 2.3.1.179, 2.3.1.180, 2.3.1.41
   Decanoyl-ACP + Malonyl-acyl-carrierprotein- → CO2 + 3-oxododecanoyl-acp + ACP  (cytosol)
   Genes: (449659_._4_._peg_._2169 or 449659_._4_._peg_._769) and 449659_._4_._peg_._765

10. Tetradecanoyl-[acyl-carrier protein]:malonyl-[acyl-carrier-protein] C-acyltransferase (decarboxylating), EC 2.3.1.179, 2.3.1.180, 2.3.1.41
   Myristoyl-ACP + Malonyl-acyl-carrierprotein- → CO2 + 3-oxohexadecanoyl-acp + ACP  (cytosol)
   Genes: (449659_._4_._peg_._2169 or 449659_._4_._peg_._769) and 449659_._4_._peg_._765

11. Octanoyl-[acyl-carrier protein]:malonyl-[acyl-carrier-protein] C-acyltransferase (decarboxylating), EC 2.3.1.179, 2.3.1.180, 2.3.1.41
   Octanoyl-ACP + Malonyl-acyl-carrierprotein- → CO2 + 3-oxodecanoyl-acp + ACP  (cytosol)
   Genes: (449659_._4_._peg_._2169 or 449659_._4_._peg_._769) and 449659_._4_._peg_._765

12. Decanoyl-[acyl-carrier protein]:malonyl-CoA C-acyltransferase(decarboxylating, oxoacyl- and enoyl-reducing), EC 1.3.1.9, 2.3.1.86
   NADH + 2 H+ + (2E)-Decenoyl-[acp] → NAD + Decanoyl-ACP  (cytosol)
   Genes: 449659_._4_._peg_._759

13. Butyryl-[acyl-carrier protein]:malonyl-CoA C-acyltransferase(decarboxylating, oxoacyl- and enoyl-reducing), EC 1.3.1.9, 2.3.1.86
   NADH + 2 H+ + But-2-enoyl-[acyl-carrier protein] → NAD + Butyryl-ACP  (cytosol)
   Genes: 449659_._4_._peg_._759

14. rxn07579, EC 1.3.1.-, 1.3.1.9
   NADH + H+ + (2E)-Octadecenoyl-[acp] ⇌ NAD + Stearoyl-[acyl-carrier protein]  (cytosol)
   Genes: 449659_._4_._peg_._759

15. Octanoyl-[acyl-carrier protein]:malonyl-CoA C-acyltransferase(decarboxylating, oxoacyl- and enoyl-reducing), EC 1.3.1.9, 2.3.1.86
   NADH + H+ + (2E)-Octenoyl-[acp] → NAD + Octanoyl-ACP  (cytosol)
   Genes: 449659_._4_._peg_._759

16. Palmitate:CoA ligase (AMP-forming), EC 6.2.1.3
   ATP + CoA + Palmitate → PPi + AMP + H+ + Palmitoyl-CoA  (cytosol)
   Genes: 449659_._4_._peg_._348

17. Hexadecanoyl-[acyl-carrier protein]:malonyl-CoA C-acyltransferase(decarboxylating, oxoacyl- and enoyl-reducing), EC 1.3.1.9, 2.3.1.86
   NADH + H+ + (2E)-Hexadecenoyl-[acp] → NAD + hexadecanoyl-acp  (cytosol)
   Genes: 449659_._4_._peg_._759

18. Tetradecanoyl-[acyl-carrier protein]:malonyl-CoA C-acyltransferase(decarboxylating, oxoacyl- and enoyl-reducing), EC 1.3.1.9, 2.3.1.86
   NADH + 2 H+ + (2E)-Tetradecenoyl-[acp] → NAD + Myristoyl-ACP  (cytosol)
   Genes: 449659_._4_._peg_._759

19. Hexanoyl-[acyl-carrier protein]:malonyl-CoA C-acyltransferase(decarboxylating, oxoacyl- and enoyl-reducing), EC 1.3.1.9, 2.3.1.86
   NADH + H+ + (2E)-Hexenoyl-[acp] → NAD + Hexanoyl-ACP  (cytosol)
   Genes: 449659_._4_._peg_._759

Genes: 449659_._4_._peg_._2169, 449659_._4_._peg_._769, 449659_._4_._peg_._765, 449659_._4_._peg_._759, 449659_._4_._peg_._767, 449659_._4_._peg_._348

Subsystem: Fatty acid biosynthesis